Fatty acid biosynthesis in Sinorhizobium meliloti (strain AK83)
Subsystem of Path2Models BMID000000140734, a genome-scale metabolic model of Sinorhizobium meliloti (strain AK83). It holds 44 reactions and 23 genes.
The model assigns no subsystems; reactions are grouped by the KEGG pathway of their KEGG reaction, so a group may be only a fragment of its pathway. Arrows are two-way because the pipeline did not curate directions.

reaction | equation | compartment | EC | gene rule | PMID
MNXR1839_i: R07765 | H(+) + NADH(2-) + (2E)-Octadecenoyl-[acp] ⇌ Octadecanoyl-[acyl-carrier protein] + NAD(+) | intracellular | 1.3.1.93 | Sinme_0605 or Sinme_3573 | -
MNXR1835_i: Hexadecanoyl-[acyl-carrier protein]:malonyl-CoA C-acyltransferase(decarboxylating, oxoacyl- and enoyl-reducing) | H(+) + NADH(2-) + trans-Hexadec-2-enoyl-[acp] ⇌ NAD(+) + palmitoyl-[acyl-carrier protein] | intracellular | 1.3.1.9, 2.3.1.86 | Sinme_0605 or Sinme_3573 | -
MNXR36453_i: R07762 | CO(2) + 3-Oxostearoyl-[acp] + holo-[acyl-carrier protein] ⇌ carboxyacetyl-[acyl-carrier protein] + palmitoyl-[acyl-carrier protein] | intracellular | 2.3.1.179, 2.3.1.199, 2.3.1.41 | Sinme_0940 or Sinme_1910 or Sinme_1911 or Sinme_3574 | -
MNXR1836_i: Hexadecanoyl-[acyl-carrier protein:malonyl-CoA C-acyltransferase(decarboxylating, oxoacyl- and enoyl-reducing and thioester-hydrolysing) | H(+) + trans-Hexadec-2-enoyl-[acp] + NADPH ⇌ NADP(+) + palmitoyl-[acyl-carrier protein] | intracellular | 1.3.1.10, 2.3.1.85 | Sinme_0605 or Sinme_3573 | -
MNXR192_i: R07763 | H(+) + 3-Oxostearoyl-[acp] + NADPH ⇌ 3-Hydroxyoctadecanoyl-[acp] + NADP(+) | intracellular | 1.1.1.100 | Sinme_0938 or Sinme_3066 or Sinme_3693 or Sinme_5275 or Sinme_5859 or Sinme_6332 | -
MNXR148_i: R07764 | H2O + (2E)-Octadecenoyl-[acp] ⇌ 3-Hydroxyoctadecanoyl-[acp] | intracellular | 4.2.1.134 | Sinme_1307 or Sinme_1912 | -
MNXR190_i: (3R)-3-Hydroxypalmitoyl-[acyl-carrier-protein]:NADP+ oxidoreductase | H(+) + 3-oxopalmitoyl-[acyl-carrier protein] + NADPH ⇌ (3R)-3-Hydroxypalmitoyl-[acyl-carrier protein] + NADP(+) | intracellular | 1.1.1.100, 2.3.1.85, 2.3.1.86 | Sinme_0938 or Sinme_3066 or Sinme_3693 or Sinme_5275 or Sinme_5859 or Sinme_6332 | -
MNXR146_i: (3R)-3-Hydroxypalmitoyl-[acyl-carrier-protein] hydro-lyase | H2O + trans-Hexadec-2-enoyl-[acp] ⇌ (3R)-3-Hydroxypalmitoyl-[acyl-carrier protein] | intracellular | 2.3.1.85, 2.3.1.86, 4.2.1.59, 4.2.1.61 | Sinme_1307 or Sinme_1912 or Sinme_3575 | -
MNXR188_i: (3R)-3-Hydroxytetradecanoyl-[acyl-carrier-protein]:NADP+ oxidoreductase | H(+) + 3-Oxotetradecanoyl-[acp] + NADPH ⇌ (3R)-3-Hydroxytetradecanoyl-[acyl-carrier protein] + NADP(+) | intracellular | 1.1.1.100, 2.3.1.85, 2.3.1.86 | Sinme_0938 or Sinme_3066 or Sinme_3693 or Sinme_5275 or Sinme_5859 or Sinme_6332 | -
MNXR144_i: (3R)-3-Hydroxypalmitoyl-[acyl-carrier-protein] hydro-lyase | H2O + trans-Tetradec-2-enoyl-[acp] ⇌ (3R)-3-Hydroxytetradecanoyl-[acyl-carrier protein] | intracellular | 2.3.1.85, 2.3.1.86, 4.2.1.59, 4.2.1.61 | Sinme_1307 or Sinme_1912 or Sinme_3575 | -
MNXR186_i: (3R)-3-Hydroxydodecanoyl-[acyl-carrier-protein]:NADP+ oxidoreductase | H(+) + 3-Oxododecanoyl-[acp] + NADPH ⇌ (R)-3-Hydroxydodecanoyl-[acp] + NADP(+) | intracellular | 1.1.1.100, 2.3.1.85, 2.3.1.86 | Sinme_0938 or Sinme_3066 or Sinme_3693 or Sinme_5275 or Sinme_5859 or Sinme_6332 | -
MNXR142_i: (3R)-3-Hydroxybutanoyl-[acyl-carrier-protein] hydro-lyase | H2O + trans-Dodec-2-enoyl-[acp] ⇌ (R)-3-Hydroxydodecanoyl-[acp] | intracellular | 2.3.1.85, 2.3.1.86, 4.2.1.58, 4.2.1.59, 4.2.1.60, 4.2.1.61 | Sinme_1307 or Sinme_1912 or Sinme_3575 | -
MNXR185_i: (3R)-3-Hydroxydecanoyl-[acyl-carrier-protein]:NADP+ oxidoreductase | H(+) + 3-Oxodecanoyl-[acp] + NADPH ⇌ (3R)-3-Hydroxydecanoyl-[acyl-carrier protein] + NADP(+) | intracellular | 1.1.1.100, 2.3.1.85, 2.3.1.86 | Sinme_0938 or Sinme_3066 or Sinme_3693 or Sinme_5275 or Sinme_5859 or Sinme_6332 | -
MNXR141_i: (3R)-3-Hydroxybutanoyl-[acyl-carrier-protein] hydro-lyase | H2O + trans-Dec-2-enoyl-[acp] ⇌ (3R)-3-Hydroxydecanoyl-[acyl-carrier protein] | intracellular | 2.3.1.85, 2.3.1.86, 4.2.1.58, 4.2.1.59, 4.2.1.60, 4.2.1.61 | Sinme_1307 or Sinme_1912 or Sinme_3575 | -
MNXR196_i: (3R)-3-Hydroxyoctanoyl-[acyl-carrier-protein]:NADP+ oxidoreductase | H(+) + 3-Oxooctanoyl-[acp] + NADPH ⇌ (3R)-3-Hydroxyoctanoyl-[acyl-carrier protein] + NADP(+) | intracellular | 1.1.1.100, 2.3.1.85, 2.3.1.86 | Sinme_0938 or Sinme_3066 or Sinme_3693 or Sinme_5275 or Sinme_5859 or Sinme_6332 | -
MNXR152_i: (3R)-3-Hydroxybutanoyl-[acyl-carrier-protein] hydro-lyase | H2O + trans-Oct-2-enoyl-[acp] ⇌ (3R)-3-Hydroxyoctanoyl-[acyl-carrier protein] | intracellular | 2.3.1.85, 2.3.1.86, 4.2.1.58, 4.2.1.59, 4.2.1.61 | Sinme_1307 or Sinme_1912 or Sinme_3575 | -
MNXR195_i: (3R)-3-Hydroxyhexanoyl-[acyl-carrier-protein]:NADP+ oxidoreductase | H(+) + 3-Oxohexanoyl-[acp] + NADPH ⇌ (R)-3-Hydroxyhexanoyl-[acp] + NADP(+) | intracellular | 1.1.1.100, 2.3.1.85, 2.3.1.86 | Sinme_0938 or Sinme_3066 or Sinme_3693 or Sinme_5275 or Sinme_5859 or Sinme_6332 | -
MNXR151_i: (3R)-3-Hydroxybutanoyl-[acyl-carrier-protein] hydro-lyase | H2O + trans-Hex-2-enoyl-[acp] ⇌ (R)-3-Hydroxyhexanoyl-[acp] | intracellular | 2.3.1.85, 2.3.1.86, 4.2.1.58, 4.2.1.59 | Sinme_1307 or Sinme_1912 or Sinme_3575 | -
MNXR15709_i: (3R)-3-Hydroxybutanoyl-[acyl-carrier protein]:NADP+ oxidoreductase | H(+) + acetoacetyl-[acyl-carrier protein] + NADPH ⇌ NADP(+) + (3R)-3-Hydroxybutanoyl-[acyl-carrier protein] | intracellular | 1.1.1.100, 2.3.1.85, 2.3.1.86 | Sinme_0938 or Sinme_3066 or Sinme_3693 or Sinme_5275 or Sinme_5859 or Sinme_6332 | -
MNXR7646_i: (3R)-3-Hydroxybutanoyl-[acyl-carrier-protein] hydro-lyase | H2O + But-2-enoyl-[acyl-carrier protein] ⇌ (3R)-3-Hydroxybutanoyl-[acyl-carrier protein] | intracellular | 4.2.1.58, 4.2.1.59 | Sinme_1307 or Sinme_1912 or Sinme_3575 | -
MNXR1832_i: Tetradecanoyl-[acyl-carrier protein]:malonyl-CoA C-acyltransferase(decarboxylating, oxoacyl- and enoyl-reducing and thioester-hydrolysing) | H(+) + trans-Tetradec-2-enoyl-[acp] + NADPH ⇌ NADP(+) + myristoyl-[acyl-carrier protein] | intracellular | 1.3.1.10, 2.3.1.85 | Sinme_0605 or Sinme_3573 | -
MNXR36129_i: Tetradecanoyl-[acyl-carrier protein]:malonyl-[acyl-carrier-protein] C-acyltransferase (decarboxylating) | CO(2) + 3-oxopalmitoyl-[acyl-carrier protein] + holo-[acyl-carrier protein] ⇌ carboxyacetyl-[acyl-carrier protein] + myristoyl-[acyl-carrier protein] | intracellular | 2.3.1.179, 2.3.1.180, 2.3.1.41, 2.3.1.85, 2.3.1.86 | Sinme_0940 or Sinme_1910 or Sinme_1911 or Sinme_3574 | -
MNXR36022_i: Acyl-[acyl-carrier-protein]:malonyl-[acyl-carrier-protein] C-acyltransferase (decarboxylating) | acetyl-[acyl-carrier protein] + carboxyacetyl-[acyl-carrier protein] ⇌ acetoacetyl-[acyl-carrier protein] + CO(2) + holo-[acyl-carrier protein] | intracellular | 2.3.1.179, 2.3.1.180, 2.3.1.41, 2.3.1.85, 2.3.1.86 | Sinme_1020 or Sinme_3574 or Sinme_0940 or Sinme_1910 or Sinme_1911 | -
MNXR35617_i: acetyl-CoA:[acyl-carrier-protein] S-acetyltransferase | CoA + acetyl-[acyl-carrier protein] ⇌ acetyl-CoA(4-) + holo-[acyl-carrier protein] | intracellular | 2.3.1.179, 2.3.1.180, 2.3.1.38, 2.3.1.41, 2.3.1.85, 2.3.1.86 | Sinme_1020 | -
MNXR54913_i: dodecanoyl-[acyl-carrier-protein]:malonyl-[acyl-carrier-protein] C-acyltransferase (decarboxylating) | CO(2) + 3-Oxotetradecanoyl-[acp] + holo-[acyl-carrier protein] ⇌ carboxyacetyl-[acyl-carrier protein] + a dodecanoyl-[acp] | intracellular | 2.3.1.179, 2.3.1.180, 2.3.1.41, 2.3.1.85, 2.3.1.86 | Sinme_0940 or Sinme_1910 or Sinme_1911 or Sinme_3574 | -
MNXR55308_i: Dodecanoyl-[acyl-carrier protein]:malonyl-CoA C-acyltransferase(decarboxylating, oxoacyl- and enoyl-reducing) | H(+) + NADH(2-) + trans-Dodec-2-enoyl-[acp] ⇌ a dodecanoyl-[acp] + NAD(+) | intracellular | 1.3.1.9, 2.3.1.86 | Sinme_0605 or Sinme_3573 | -
MNXR55309_i: Dodecanoyl-[acyl-carrier protein]: malonyl-CoA C-acyltransferase(decarboxylating, oxoacyl- and enoyl-reducing and thioester-hydrolysing) | H(+) + trans-Dodec-2-enoyl-[acp] + NADPH ⇌ NADP(+) + a dodecanoyl-[acp] | intracellular | 1.3.1.10, 2.3.1.85 | Sinme_0605 or Sinme_3573 | -
MNXR36855_i: Dodecanoyl-[acyl-carrier-protein] hydrolase | H2O + a dodecanoyl-[acp] ⇌ H(+) + laurate + holo-[acyl-carrier protein] | intracellular | 3.1.2.14, 3.1.2.21 | - | -
MNXR36128_i: Decanoyl-[acyl-carrier protein]:malonyl-[acyl-carrier-protein] C-acyltransferase (decarboxylating) | CO(2) + 3-Oxododecanoyl-[acp] + holo-[acyl-carrier protein] ⇌ decanoyl-[acyl-carrier protein] + carboxyacetyl-[acyl-carrier protein] | intracellular | 2.3.1.179, 2.3.1.180, 2.3.1.41, 2.3.1.85, 2.3.1.86 | Sinme_0940 or Sinme_1910 or Sinme_1911 or Sinme_3574 | -
MNXR1825_i: Decanoyl-[acyl-carrier protein]:malonyl-CoA C-acyltransferase(decarboxylating, oxoacyl- and enoyl-reducing) | H(+) + NADH(2-) + trans-Dec-2-enoyl-[acp] ⇌ decanoyl-[acyl-carrier protein] + NAD(+) | intracellular | 1.3.1.9, 2.3.1.86 | Sinme_0605 or Sinme_3573 | -
MNXR1826_i: Decanoyl-[acyl-carrier protein]:malonyl-CoA C-acyltransferase(decarboxylating, oxoacyl- and enoyl-reducing and thioester-hydrolysing) | H(+) + trans-Dec-2-enoyl-[acp] + NADPH ⇌ decanoyl-[acyl-carrier protein] + NADP(+) | intracellular | 1.3.1.10, 2.3.1.85 | Sinme_0605 or Sinme_3573 | -
MNXR1848_i: Octanoyl-[acyl-carrier protein]:malonyl-CoA C-acyltransferase(decarboxylating, oxoacyl- and enoyl-reducing and thioester-hydrolysing) | H(+) + trans-Oct-2-enoyl-[acp] + NADPH ⇌ NADP(+) + octanoyl-[acyl-carrier protein] | intracellular | 1.3.1.10, 2.3.1.85 | Sinme_0605 or Sinme_3573 | -
MNXR1846_i: Hexanoyl-[acyl-carrier protein]:oxoacyl- and enoyl-reducing and thioester-hydrolysing) | H(+) + trans-Hex-2-enoyl-[acp] + NADPH ⇌ Hexanoyl-[acp] + NADP(+) | intracellular | 1.3.1.10, 2.3.1.85 | Sinme_0605 or Sinme_3573 | -
MNXR36126_i: hexanoyl-[acyl-carrier protein]:malonyl-[acyl-carrier-protein] C-acyltransferase (decarboxylating) | CO(2) + 3-Oxooctanoyl-[acp] + holo-[acyl-carrier protein] ⇌ carboxyacetyl-[acyl-carrier protein] + Hexanoyl-[acp] | intracellular | 2.3.1.179, 2.3.1.180, 2.3.1.41, 2.3.1.85, 2.3.1.86 | Sinme_0940 or Sinme_1910 or Sinme_1911 or Sinme_3574 | -
MNXR1845_i: Hexanoyl-[acyl-carrier protein]:malonyl-CoA C-acyltransferase(decarboxylating, oxoacyl- and enoyl-reducing) | H(+) + NADH(2-) + trans-Hex-2-enoyl-[acp] ⇌ Hexanoyl-[acp] + NAD(+) | intracellular | 1.3.1.9, 2.3.1.86 | Sinme_0605 or Sinme_3573 | -
MNXR1831_i: Tetradecanoyl-[acyl-carrier protein]:malonyl-CoA C-acyltransferase(decarboxylating, oxoacyl- and enoyl-reducing) | H(+) + NADH(2-) + trans-Tetradec-2-enoyl-[acp] ⇌ myristoyl-[acyl-carrier protein] + NAD(+) | intracellular | 1.3.1.9, 2.3.1.86 | Sinme_0605 or Sinme_3573 | -
MNXR1847_i: Octanoyl-[acyl-carrier protein]:malonyl-CoA C-acyltransferase(decarboxylating, oxoacyl- and enoyl-reducing) | H(+) + NADH(2-) + trans-Oct-2-enoyl-[acp] ⇌ NAD(+) + octanoyl-[acyl-carrier protein] | intracellular | 1.3.1.9, 2.3.1.86 | Sinme_0605 or Sinme_3573 | -
MNXR1843_i: Butyryl-[acyl-carrier protein]:malonyl-CoA C-acyltransferase(decarboxylating, oxoacyl- and enoyl-reducing) | H(+) + NADH(2-) + But-2-enoyl-[acyl-carrier protein] ⇌ Butyryl-[acp] + NAD(+) | intracellular | 1.3.1.9, 2.3.1.86 | Sinme_0605 or Sinme_3573 | -
MNXR36125_i: butyryl-[acyl-carrier protein]:malonyl-[acyl-carrier-protein] C-acyltransferase (decarboxylating) | CO(2) + 3-Oxohexanoyl-[acp] + holo-[acyl-carrier protein] ⇌ carboxyacetyl-[acyl-carrier protein] + Butyryl-[acp] | intracellular | 2.3.1.179, 2.3.1.180, 2.3.1.41, 2.3.1.85, 2.3.1.86 | Sinme_0940 or Sinme_1910 or Sinme_1911 or Sinme_3574 | -
MNXR1844_i: Butyryl-[acyl-carrier protein]:malonyl-CoA C-acyltransferase(decarboxylating, oxoacyl- and enoyl-reducing and thioester-hydrolysing) | H(+) + But-2-enoyl-[acyl-carrier protein] + NADPH ⇌ Butyryl-[acp] + NADP(+) | intracellular | 1.3.1.10 | Sinme_0605 or Sinme_3573 | -
MNXR36127_i: Octanoyl-[acyl-carrier protein]:malonyl-[acyl-carrier-protein] C-acyltransferase (decarboxylating) | CO(2) + 3-Oxodecanoyl-[acp] + holo-[acyl-carrier protein] ⇌ carboxyacetyl-[acyl-carrier protein] + octanoyl-[acyl-carrier protein] | intracellular | 2.3.1.179, 2.3.1.180, 2.3.1.41, 2.3.1.85, 2.3.1.86 | Sinme_0940 or Sinme_1910 or Sinme_1911 or Sinme_3574 | -
MNXR35619_i: Malonyl-CoA:[acyl-carrier-protein] S-malonyltransferase | CoA + carboxyacetyl-[acyl-carrier protein] ⇌ malonyl-CoA(5-) + holo-[acyl-carrier protein] | intracellular | 2.3.1.0, 2.3.1.39, 2.3.1.85, 2.3.1.86 | Sinme_0937 | -
MNXR358_i: Acetyl-CoA:carbon-dioxide ligase (ADP-forming) | H(+) + malonyl-CoA(5-) + ADP + phosphate ⇌ acetyl-CoA(4-) + ATP + bicarbonate | intracellular | 6.4.1.2 | Sinme_1114 or Sinme_1115 or Sinme_2738 or Sinme_3361 or Sinme_6686 | -
MNXR2003_i: Palmitate:CoA ligase (AMP-forming) | diphosphate(3-) + AMP + palmitoyl-CoA ⇌ palmitate + CoA + ATP | intracellular | 6.2.1.12, 6.2.1.3 | Sinme_0122 | -